One subsystem of Path2Models BMID000000141391, a genome-scale metabolic model of Rhodobacter capsulatus (strain ATCC BAA-309 / NBRC 16581 / SB1003): 28 reactions and 11 genes.
The model assigns no subsystems; reactions are grouped by the KEGG pathway of their KEGG reaction, so a group may be only a fragment of its pathway. Arrows are two-way because the pipeline did not curate directions.

- H(+) + S-adenosyl-L-homocysteine + methoxyneurosporene <-> S-adenosyl-L-methionine + 1-hydroxyneurosporene in the intracellular. demethylspheroidene O-methyltransferase (EC 2.1.1.-, 2.1.1.210), encoded by RCAP_rcc00685 or MetaCyc_GJIY_698_MONOMER.
- demethylspheroidene <-> 1-hydroxyneurosporene in the intracellular. 1-hydroxy-1,2-dihydrolycopene:acceptor oxidoreductase (EC 1.3.99.27), encoded by crtD [RCAP_rcc00683].
- H2O + neurosporene <-> 1-hydroxyneurosporene in the intracellular. lycopene hydro-lyase (1-hydroxy-1,2-dihydrolycopene-forming) (EC 4.2.1.131), encoded by crtC [RCAP_rcc00682] or MetaCyc_GJIY_695_MONOMER.
- H(+) + S-adenosyl-L-homocysteine + spheroidene <-> S-adenosyl-L-methionine + demethylspheroidene in the intracellular. S-adenosyl-L-methionine:demethylspheroidene O-methyltransferase (EC 2.1.1.210), encoded by RCAP_rcc00685 or MetaCyc_GJIY_698_MONOMER.
- H(+) + S-adenosyl-L-homocysteine + spirilloxanthin <-> S-adenosyl-L-methionine + hydroxyspirilloxanthin in the intracellular. S-adenosyl-L-methionine:demethylspheroidene O-methyltransferase (EC 2.1.1.-, 2.1.1.210), encoded by RCAP_rcc00685.
- rhodovibrin <-> hydroxyspirilloxanthin in the intracellular. 1-hydroxy-1,2-dihydrolycopene:acceptor oxidoreductase (EC 1.3.99.27), encoded by crtD [RCAP_rcc00683].
- H(+) + S-adenosyl-L-homocysteine + 3,4,3',4'-Tetrahydrospirilloxanthin <-> S-adenosyl-L-methionine + 3',4'-Dihydrorhodovibrin in the intracellular. S-adenosyl-L-methionine:demethylspheroidene O-methyltransferase (EC 2.1.1.210), encoded by RCAP_rcc00685.
- H2O + 3,4-Dihydroanhydrorhodovibrin <-> 3',4'-Dihydrorhodovibrin in the intracellular. lycopene hydro-lyase (1-hydroxy-1,2-dihydrolycopene-forming) (EC 4.2.1.131), encoded by crtC [RCAP_rcc00682].
- H(+) + S-adenosyl-L-homocysteine + 3,4-Dihydroanhydrorhodovibrin <-> rhodopin + S-adenosyl-L-methionine in the intracellular. S-adenosyl-L-methionine:demethylspheroidene O-methyltransferase (EC 2.1.1.210), encoded by RCAP_rcc00685.
- AH2 + (3E)-3,4-didehydrorhodopin <-> rhodopin + an oxidized electron acceptor in the intracellular. 1-hydroxy-1,2-dihydrolycopene:acceptor oxidoreductase (EC 1.3.99.27), encoded by crtD [RCAP_rcc00683].
- H2O + lycopene <-> rhodopin in the intracellular. lycopene hydro-lyase (1-hydroxy-1,2-dihydrolycopene-forming) (EC 4.2.1.131), encoded by crtC [RCAP_rcc00682].
- 15-cis-phytoene + an oxidized electron acceptor <-> all-trans-phytofluene + AH2 in the intracellular. 15-cis-phytoene:acceptor oxidoreductase (EC 1.3.99.-, 1.3.99.28, 1.3.99.29, 1.3.99.30, 1.3.99.31), encoded by RCAP_RS03415 [RCAP_rcc00679].
- all-trans-zeta-carotene + AH2 <-> all-trans-phytofluene + an oxidized electron acceptor in the intracellular. 15-cis-phytoene:acceptor oxidoreductase (EC 1.3.5.5, 1.3.99.-, 1.3.99.28, 1.3.99.29, 1.3.99.30, 1.3.99.31), encoded by RCAP_RS03415 [RCAP_rcc00679].
- 2 H2O + lycopene + an oxidized electron acceptor <-> AH2 + dioxygen + neurosporene in the intracellular. Neurosporene, hydrogen-donor:oxygen oxidoreductase (EC 1.3.5.6, 1.3.99.26, 1.3.99.30, 1.3.99.31), encoded by RCAP_RS03415 [RCAP_rcc00679].
- 2 H2O + an oxidized electron acceptor + neurosporene <-> all-trans-zeta-carotene + AH2 + dioxygen in the intracellular. zeta-Carotene, hydrogen-donor:oxygen oxidoreductase (EC 1.3.5.6, 1.3.99.26, 1.3.99.28, 1.3.99.30, 1.3.99.31), encoded by RCAP_RS03415 [RCAP_rcc00679].
- H2O + Hydroxyspheroidenone <-> dioxygen + Hydroxyspheroidene in the intracellular. R07538 (EC 1.14.15.9), encoded by crtA [RCAP_rcc00678].
- H2O + spheroidene <-> Hydroxyspheroidene in the intracellular. lycopene hydro-lyase (1-hydroxy-1,2-dihydrolycopene-forming) (EC 4.2.1.131), encoded by crtC [RCAP_rcc00682].
- reduced ferredoxin + spheroidene + dioxygen <-> oxidized ferredoxin + H2O + spheroiden-2-one in the intracellular. R07537 (EC 1.14.15.9), encoded by crtA [RCAP_rcc00678] or MetaCyc_GJIY_691_MONOMER.
- H2O + spheroiden-2-one <-> Hydroxyspheroidenone in the intracellular. lycopene hydro-lyase (1-hydroxy-1,2-dihydrolycopene-forming) (EC 4.2.1.131), encoded by crtC [RCAP_rcc00682].
- reduced ferredoxin + dioxygen + 2-oxospirilloxanthin <-> oxidized ferredoxin + H2O + 2,2'-dioxospirilloxanthin in the intracellular. R07526 (EC 1.-.-.-, 1.14.15.9), encoded by crtA [RCAP_rcc00678].
- reduced ferredoxin + dioxygen + spirilloxanthin <-> oxidized ferredoxin + H2O + 2-oxospirilloxanthin in the intracellular. R07525 (EC 1.-.-.-, 1.14.15.9), encoded by crtA [RCAP_rcc00678].
- H(+) + S-adenosyl-L-homocysteine + anhydrorhodovibrin <-> S-adenosyl-L-methionine + (3E)-3,4-didehydrorhodopin in the intracellular. S-adenosyl-L-methionine:demethylspheroidene O-methyltransferase (EC 2.1.1.-, 2.1.1.210), encoded by RCAP_rcc00685.
- H2O + anhydrorhodovibrin <-> rhodovibrin in the intracellular. lycopene hydro-lyase (1-hydroxy-1,2-dihydrolycopene-forming) (EC 4.2.1.131), encoded by crtC [RCAP_rcc00682].
- gamma-carotene + H2O <-> 1'-Hydroxy-gamma-carotene in the intracellular. lycopene hydro-lyase (1-hydroxy-1,2-dihydrolycopene-forming) (EC 4.2.1.131), encoded by crtC [RCAP_rcc00682].
- H2O + Chlorobactene <-> Hydroxychlorobactene in the intracellular. lycopene hydro-lyase (1-hydroxy-1,2-dihydrolycopene-forming) (EC 4.2.1.131), encoded by crtC [RCAP_rcc00682].
- 2 Geranylgeranyl diphosphate <-> diphosphate(3-) + (1R,2R,3R)-prephytoene diphosphate in the intracellular. Geranylgeranyl-diphosphate:geranylgeranyl-diphosphate geranylgeranyltransferase (EC 2.5.1.32, 2.5.1.99), encoded by crtB [RCAP_rcc00680] or MetaCyc_GJIY_693_MONOMER.
- diphosphate(3-) + 15-cis-phytoene <-> (1R,2R,3R)-prephytoene diphosphate in the intracellular. prephytoene diphosphate:geranylgeranyl-diphosphate geranylgeranyltransferase (EC 2.5.1.32), encoded by crtB [RCAP_rcc00680] or MetaCyc_GJIY_1782_MONOMER or MetaCyc_GJIY_693_MONOMER.
- diphosphate(3-) + all-trans-phytoene <-> (1R,2R,3R)-prephytoene diphosphate in the intracellular. prephytoene diphosphate:geranylgeranyl-diphosphate geranylgeranyltransferase (EC 2.5.1.32, 2.5.1.99), encoded by crtB [RCAP_rcc00680] or MetaCyc_GJIY_1782_MONOMER.

Genes: RCAP_rcc00685, MetaCyc_GJIY_698_MONOMER, crtA, MetaCyc_GJIY_691_MONOMER, crtD, crtC, MetaCyc_GJIY_695_MONOMER, crtB, MetaCyc_GJIY_1782_MONOMER, MetaCyc_GJIY_693_MONOMER, RCAP_RS03415

Subsystem: Carotenoid biosynthesis